Gut microbiome atlas model msp_0042: Pyruvate metabolism
Organism: Coprococcus eutactus 2 (metagenomic species pangenome msp_0042)
16 reactions.
The model file names no subsystems; reactions are grouped by the subsystem or pathway that their identifiers have in BiGG, VMH, KEGG or MetaCyc, so a group may be only a fragment of its pathway.

1. (S)-Malate:NADP+ oxidoreductase(oxaloacetate-decarboxylating) (rxn00159), EC 1.1.1.38, 1.1.1.39, 1.1.1.40, 4.1.1.3
   NAD + L-Malate <-> NADH + CO2 + Pyruvate  (cytosol)

2. ATP:pyruvate,water phosphotransferase (rxn00147), EC 2.7.9.2
   H2O + ATP + Pyruvate -> Phosphate + AMP + Phosphoenolpyruvate + H+  (cytosol)

3. ATP:pyruvate,orthophosphate phosphotransferase (rxn00151), EC 2.7.9.1
   PPi + AMP + Phosphoenolpyruvate -> ATP + Phosphate + Pyruvate + H+  (cytosol)

4. Acetyl-CoA:formate C-acetyltransferase (rxn00157), EC 2.3.1.54
   CoA + Pyruvate -> Acetyl-CoA + Formate  (cytosol)

5. Acetyl-CoA:propanoate CoA-transferase (rxn00677), EC 2.8.3.1
   Acetyl-CoA + Propionate <-> Acetate + Propionyl-CoA  (cytosol)

6. (S)-Malate:NADP+ oxidoreductase(oxaloacetate-decarboxylating) (rxn00161), EC 1.1.1.38, 1.1.1.39, 1.1.1.40, 4.1.1.3
   NADP + L-Malate <-> NADPH + CO2 + Pyruvate  (cytosol)

7. (R)-Lactate:NAD+ oxidoreductase (rxn00500), EC 1.1.1.28
   NADH + Pyruvate + H+ -> NAD + D-Lactate  (cytosol)

8. NTP:pyruvate O2-phosphotransferase (rxn01667), EC 2.7.1.40
   Phosphoenolpyruvate + NDP -> Pyruvate + NTP  (cytosol)

9. Oxaloacetate carboxy-lyase (rxn00162), EC 4.1.1.3
   Oxaloacetate + H+ -> CO2 + Pyruvate  (cytosol)

10. Acetyl adenylate:CoA ligase (AMP-forming) (rxn00176), EC 6.2.1.1
   CoA + Acetyl adenylate -> AMP + Acetyl-CoA  (cytosol)

11. Acetate:CoA ligase (AMP-forming) (rxn00226), EC 6.2.1.1
   PPi + Acetyl adenylate -> ATP + Acetate + H+  (cytosol)

12. Acetyl phosphate phosphohydrolase (rxn00227), EC 3.6.1.7
   H2O + Acetylphosphate -> Phosphate + Acetate + 2 H+  (cytosol)

13. (S)-lactaldehyde:NAD+ oxidoreductase (rxn01053), EC 1.2.1.21, 1.2.1.22
   H2O + NAD + L-Lactaldehyde -> NADH + 2 H+ + L-Lactate  (cytosol)

14. S-(2-Hydroxyacyl)glutathione hydrolase (rxn01274), EC 3.1.2.6
   H2O + (R)-S-Lactoylglutathione -> GSH + H+ + D-Lactate  (cytosol)

15. (R)-S-Lactoylglutathione methylglyoxal-lyase (isomerizing) (rxn01834), EC 4.4.1.5
   (R)-S-Lactoylglutathione -> GSH + 2-Oxopropanal  (cytosol)

16. Pyruvaldehyde:NAD+ oxidoreductase (rxn00149), EC 1.2.1.22, 1.2.1.23
   H2O + NAD + 2-Oxopropanal -> NADH + Pyruvate + 2 H+  (cytosol)